Path2Models BMID000000142081: Biosynthesis of unsaturated fatty acids
Organism: secondary endosymbiont of Heteropsylla cubana
5 reactions and 4 genes.
The model assigns no subsystems; reactions are grouped by the KEGG pathway of their KEGG reaction, so a group may be only a fragment of its pathway. Arrows are two-way because the pipeline did not curate directions.

reaction | equation | compartment | EC | gene rule | PMID
R07765 | H(+) + NADH(2-) + (2E)-Octadecenoyl-[acp] <-> Octadecanoyl-[acyl-carrier protein] + NAD(+) | intracellular | 1.3.1.93 | A35E_00085 | -
R07764 | H2O + (2E)-Octadecenoyl-[acp] <-> 3-Hydroxyoctadecanoyl-[acp] | intracellular | 4.2.1.134 | A35E_00507 | -
R07763 | H(+) + 3-Oxostearoyl-[acp] + NADPH <-> 3-Hydroxyoctadecanoyl-[acp] + NADP(+) | intracellular | 1.1.1.100 | A35E_00575 | -
R07759 | H(+) + 3-oxooctadecanoyl-CoA(4-) + NADPH <-> 3-hydroxyoctadecanoyl-CoA(4-) + NADP(+) | intracellular | 1.1.1.-, 1.1.1.211, 1.1.1.330 | A35E_00575 | -
R07762 | CO(2) + 3-Oxostearoyl-[acp] + holo-[acyl-carrier protein] <-> carboxyacetyl-[acyl-carrier protein] + palmitoyl-[acyl-carrier protein] | intracellular | 2.3.1.179, 2.3.1.199, 2.3.1.41 | A35E_00259 | -

Genes: A35E_00085, A35E_00507, A35E_00575, A35E_00259